Cardiolipin Biosynthesis CL(12:0/16:1(11Z)/16:1(9Z)/28:1(11Z)) (SMP0006528, PW007326)

Organism: Saccharomyces cerevisiae
Category: Metabolite Pathway / Metabolic

Description:
The biosynthesis of cardiolipin (CL) begins in the endoplasmic reticulum. Glycerone phosphate interacts with an NADPH resulting in the release of NADP and glycerol 3-phosphate. Glycerol 3-phosphate reacts with glycerol-3-phosphate O-acyltransferase resulting in the release of 1-acyl-sn-glycerol 3-phosphate (lysophosphatidic acid or LysoPA). The resulting compound reacts with an acyl-CoA via lysophosphatidate acyltransferase, resulting in the release of a phosphatidic acid (PA or 1,2-diacyl-sn-glycerol 3-phosphate). Phosphatidic acid is transported to the mitochondrial outer membrane. Once in, it gets transported into the mitochondrial inner membrane. The phosphatidic acid reacts with cytidine triphosphate through a phosphatidate cytidyltransferase resulting in the release of a CDP-diacylglycerol (CDP-DG). The resulting compound reacts with a glycerol 3-phosphate through a CDP-diacylglycerol-glycerol-3-phosphate 3-phosphatidyltransferase resulting in the release of cytidine monophosphate and phosphatidylglycerophosphate (PGP). PGP reacts with phosphatidylglycerophosphatase GEP4 resulting in the release of phosphatidylglycerol (PG). PG reacts with a CDP-DG through a cardiolipin synthase resulting in the release of CL and cytidine monophosphate. Cardiolipin remodelling begins with the removal of an acyl chain to form 1-monolysocardiolipin (1-MLCL) via the lipase Cld1p. This is followed by the enzyme Taz1p transferring an acyl chain from a phospholipid (e.g. phosphatidylcholine) to reform cardiolipin.

Proteins:
Glycerol-3-phosphate O-acyltransferase 2 (GPT2, P36148); Glycerol-3-phosphate O-acyltransferase 1 (SCT1, P32784); acyl-CoA:lyso-phospholipid acyltransferase (ALE1, Q08548); Probable 1-acyl-sn-glycerol-3-phosphate acyltransferase (SLC1, P33333); Lipase 4 (TGL4, P36165); Lysophosphatidic acid:oleoyl-CoA acyltransferase 1 (LOA1, Q06508); Lipase 5 (TGL5, Q12043); CDP-diacylglycerol--glycerol-3-phosphate 3-phosphatidyltransferase (PGS1, P25578); Phosphatidate cytidylyltransferase, mitochondrial (TAM41, P53230); Phosphatidylglycerophosphatase GEP4, mitochondrial (GEP4, P38812); Protein UPS1, mitochondrial (UPS1, Q05776); Mitochondrial distribution and morphology protein 34 (MDM34, P53083); Phosphatidate cytidylyltransferase (CDS1, P38221); Mitochondrial distribution and morphology protein 35 (MDM35, O60200); Maintenance of mitochondrial morphology protein 1 (MMM1, P41800); Mitochondrial distribution and morphology protein 10 (MDM10, P18409); Mitochondrial distribution and morphology protein 12 (MDM12, Q92328); Cardiolipin synthase (CMP-forming) (CRD1, Q07560); lipase Cldp1 (CENPK1137D_3078, N1P9W4); transacylase Taz1p (CENPK1137D_1833, N1NWI7)

Metabolites:
(2E)-Hexadecenoyl-CoA; 1-MLCL(0:0/16:0/16:0/16:0); 1-palmitoylglycerol 3-phosphate; 2-MLCL(16:0/16:0/16:0/0:0); CDP-DG(12:0/16:1(11Z)); CDP-DG(16:1(9Z)/28:1(11Z)); CL(12:0/16:1(11Z)/16:1(9Z)/28:1(11Z)); Coenzyme A; Cytidine monophosphate; Cytidine triphosphate; Glycerol 3-phosphate; Glycerone phosphate; Hydrogen Ion; NADP; NADPH; PA(12:0/16:1(11Z)); PG(16:0/16:0); PGP(16:0/16:0); Palmityl-CoA; Phosphate; Pyrophosphate; Water

Steps:
1. Hydrogen Ion + Glycerone phosphate + NADPH => NADP + Glycerol 3-phosphate
2. (2E)-Hexadecenoyl-CoA + Glycerol 3-phosphate => Coenzyme A + 1-palmitoylglycerol 3-phosphate; enzyme: Glycerol-3-phosphate O-acyltransferase (GPT2, SCT1)
3. Palmityl-CoA + 1-palmitoylglycerol 3-phosphate => Coenzyme A + PA(12:0/16:1(11Z)); enzyme: oleoyl-CoA: lysophosphatidate acyltransferase (LOA1, ALE1, TGL4, SLC1, TGL5)
4. Transport: PA(12:0/16:1(11Z)) [Mitochondrial Outer Membrane] => PA(12:0/16:1(11Z)) [Inner Membrane]; transporter: Ups1/Mdm35p heterodimer (UPS1, MDM35)
5. Transport: PA(12:0/16:1(11Z)) [Endoplasmic Reticulum] => PA(12:0/16:1(11Z)) [Mitochondrial Outer Membrane]; transporter: ERMES COMPLEX (MMM1, MDM12, MDM10, MDM34)
6. Cytidine triphosphate + Hydrogen Ion + PA(12:0/16:1(11Z)) => Pyrophosphate + CDP-DG(12:0/16:1(11Z)); enzyme: Phosphatidate cytidylyltransferase (CDS1, TAM41); EC 2.7.7.41
7. Glycerol 3-phosphate + CDP-DG(12:0/16:1(11Z)) => Cytidine monophosphate + PGP(16:0/16:0) + Hydrogen Ion; enzyme: CDP-diacylglycerol--glycerol-3-phosphate 3-phosphatidyltransferase (PGS1); EC 2.7.8.5
8. Water + PGP(16:0/16:0) => PG(16:0/16:0) + Phosphate; enzyme: Phosphatidylglycerophosphatase GEP4, mitochondrial (GEP4); EC 3.1.3.27
9. PG(16:0/16:0) + CDP-DG(16:1(9Z)/28:1(11Z)) => Cytidine monophosphate + CL(12:0/16:1(11Z)/16:1(9Z)/28:1(11Z)) + Hydrogen Ion; enzyme: Cardiolipin synthase (CMP-forming) (CRD1); EC 2.7.8.41
10. CL(12:0/16:1(11Z)/16:1(9Z)/28:1(11Z)) => CL(12:0/16:1(11Z)/16:1(9Z)/28:1(11Z)) (the change is not specified)
11. CL(12:0/16:1(11Z)/16:1(9Z)/28:1(11Z)) => 1-MLCL(0:0/16:0/16:0/16:0); enzyme: lipase Cldp1 (CENPK1137D_3078)
12. 1-MLCL(0:0/16:0/16:0/16:0) => 2-MLCL(16:0/16:0/16:0/0:0)
13. 2-MLCL(16:0/16:0/16:0/0:0) => 2-MLCL(16:0/16:0/16:0/0:0) (the change is not specified)
14. 2-MLCL(16:0/16:0/16:0/0:0) => CL(12:0/16:1(11Z)/16:1(9Z)/28:1(11Z)); enzyme: transacylase Taz1p (CENPK1137D_1833)

References:
PMID 8196651, PMID 7961476, PMID 15210723, PMID 7476212, PMID 8789261, PMID 9169874, PMID 11544256, PMID 8196765, PMID 24374639, PMID 7608137, PMID 1332308, PMID 8972579, PMID 8203164